Cyanoamino acid metabolism in an organism or community that the file does not name
Subsystem of 1496.897.PATRIC.KEGGprot.bhi (csbl/cdifficile_diet_interactions), a genome-scale metabolic model of an organism or community that the file does not name. It holds 5 reactions and 5 genes.
The model file names no subsystems; reactions are grouped by the subsystem or pathway that their identifiers have in BiGG, VMH, KEGG or MetaCyc, so a group may be only a fragment of its pathway.
Gene identifiers with a prefix, such as cdf:CD630_28420, appear to be sequence matches in KEGG and can belong to other species.

reaction | equation | compartment | EC | gene rule | PMID
alpha-Aminopropiononitrile aminohydrolase | alpha-Aminopropiononitrile + 2 H2O + H+ <=> NH3 + D-Alanine | cytosol | 3.5.5.1 | cdf:CD630_28420 or lrs:PX52LOC_04805 | -
gamma-Amino-gamma-cyanobutanoate aminohydrolase | 4-Amino-4-cyanobutanoic acid + 2 H2O <=> D-Glutamate + NH3 | cytosol | 3.5.5.1 | cdf:CD630_28420 or lrs:PX52LOC_04805 | -
(R)-Prunasin beta-D-glucohydrolase | H2O + (R)-Prunasin <=> Mandelonitrile + ALPHA-D-GLUCOSE | cytosol | 3.2.1.118 | noa:BKM31_32915 or now:GBF35_11770 | -
amygdalin beta-glucosidase | (R)-Prunasin + ALPHA-D-GLUCOSE <=> (R)-Amygdalin + H2O | cytosol | 3.2.1.117 | noa:BKM31_32915 or now:GBF35_11770 | -
(5-Glutamyl)-peptide:amino-acid 5-glutamyltransferase | L-3-Cyanoalanine + L-Glutamate <=> gamma-Glutamyl-beta-cyanoalanine + H2O | cytosol | 2.3.2.2 | cdf:CD630_15340 | -